GCA_003269275.1 (dienerlab/2026_strain_course): PWY-8184
Organism: an organism or community that the file does not name
3 reactions.

reaction | equation | compartment | EC | gene rule | PMID
L-Leucine:2-oxoglutarate aminotransferase | 2-Oxoglutarate + L-Leucine <-> L-Glutamate + 4MOP | cytosol | 2.6.1.42 | - | -
L-Valine:2-oxoglutarate aminotransferase | 2-Oxoglutarate + L-Valine <-> L-Glutamate + 3-Methyl-2-oxobutanoate | cytosol | 2.6.1.42 | - | -
L-Isoleucine:2-oxoglutarate aminotransferase | 2-Oxoglutarate + L-Isoleucine <-> L-Glutamate + 3MOP | cytosol | 2.6.1.42 | - | -